The Consensus Genome-Scale Metabolic Model of Yeast (kaistsystemsbiology/MEResource): Fructose and mannose metabolism
Organism: Saccharomyces cerevisiae S288C
8 reactions and 11 genes.
The model file names no subsystems; reactions are grouped by the subsystem or pathway that their identifiers have in BiGG, VMH, KEGG or MetaCyc, so a group may be only a fragment of its pathway.

reaction | equation | compartment | EC | gene rule | PMID
D-fructose 1-phosphate D-glyceraldehyde-3-phosphate-lyase | D-fructose 1-phosphate ⇌ D-glyceraldehyde + dihydroxyacetone phosphate | cytoplasm | 4.1.2.13 | FBA1 | -
D-sorbitol dehydrogenase (D-fructose producing) | D-glucitol + NAD → D-fructose + H+ + NADH | cytoplasm | 1.1.1.14 | SOR2 or SOR1 | -
ATP:D-fructose 6-phosphotransferase | ATP + D-fructose → ADP + H+ + beta-D-Fructose 6-phosphate | cytoplasm | 2.7.1.1 | NGK1 | -
ATP:D-fructose-6-phosphate 2-phosphotransferase | ATP + beta-D-Fructose 6-phosphate → ADP + beta-D-fructose 2,6-bisphosphate + H+ | cytoplasm | 2.7.1.105, 3.1.3.46 | YLR345W | -
fructose-2,6-bisphosphate 2-phosphatase | beta-D-fructose 2,6-bisphosphate + H2O → D-fructose 6-phosphate + phosphate | cytoplasm | 3.1.3.46 | YLR345W or FBP26 | -
6-phosphofructo-2-kinase | ATP + D-fructose 6-phosphate → ADP + beta-D-fructose 2,6-bisphosphate + H+ | cytoplasm | 2.7.1.105 | PFK26 or PFK27 | -
mannose-1-phosphate guanylyltransferase | D-mannose 1-phosphate + GTP + H+ → diphosphate + GDP-alpha-D-mannose | cytoplasm | 2.7.7.13 | PSA1 | -
[1,4-(N-Acetyl-beta-D-glucosaminyl)]n glycanohydrolase | chitin + H2O ⇌ N-Acetyl-D-glucosamine | cytoplasm | 3.2.1.14 | CTS2 or CTS1 | -